Cardiolipin Biosynthesis CL(10:0/a-15:0/19:0/i-22:0) (SMP0179680, PW181372)

Organism: Homo sapiens
Category: Metabolic

Summary:
Cardiolipin (CL) is an important component of the inner mitochondrial membrane where it constitutes about 20% of the total lipid composition. It is essential for the optimal function of numerous enzymes that are involved in mitochondrial energy metabolism (Wikipedia). Cardiolipin biosynthesis occurs mainly in the mitochondria, but there also exists an alternative synthesis route for CDP-diacylglycerol that takes place in the endoplasmic reticulum. This second route may supplement this pathway. All membrane-localized enzymes are coloured dark green in the image. First, dihydroxyacetone phosphate (or glycerone phosphate) from glycolysis is used by the cytosolic enzyme glycerol-3-phosphate dehydrogenase [NAD(+)] to synthesize sn-glycerol 3-phosphate. Second, the mitochondrial outer membrane enzyme glycerol-3-phosphate acyltransferase esterifies an acyl-group to the sn-1 position of sn-glycerol 3-phosphate to form 1-acyl-sn-glycerol 3-phosphate (lysophosphatidic acid or LPA). Third, the enzyme 1-acyl-sn-glycerol-3-phosphate acyltransferase converts LPA into phosphatidic acid (PA or 1,2-diacyl-sn-glycerol 3-phosphate) by esterifying an acyl-group to the sn-2 position of the glycerol backbone. PA is then transferred to the inner mitochondrial membrane to continue cardiolipin synthesis. Fourth, magnesium-dependent phosphatidate cytidylyltransferase catalyzes the conversion of PA into CDP-diacylglycerol. Fifth, CDP-diacylglycerol--glycerol-3-phosphate 3-phosphatidyltransferase synthesizes phosphatidylglycerophosphate (PGP). Sixth, phosphatidylglycerophosphatase and protein-tyrosine phosphatase dephosphorylates PGP to form phosphatidylglycerol (PG). Last, cardiolipin synthase catalyzes the synthesis of cardiolipin by transferring a phosphatidyl group from a second CDP-diacylglycerol to PG. It requires a divalent metal cation cofactor.

References:
PMID 16678169, PMID 21173190, PMID 22409430, PMID 16460752, PMID 24549054, PMID 7772607, PMID 14702039, PMID 17974005